Base excision repair - Campylobacter jejuni subsp. jejuni 00-2538
KEGG pathway cjeu03410
Organism: Campylobacter jejuni subsp. jejuni 00-2538 (Prokaryotes > Bacteria > Campylobacterota > Campylobacter)
The steps and any description are KEGG's general ones. This genome's genes are matched to them by orthology.
Class: Genetic Information Processing > Replication and repair

Base excision repair (BER) is the predominant DNA damage repair pathway for the processing of small base lesions, derived from oxidation and alkylation damages. BER is normally defined as DNA repair initiated by lesion-specific DNA glycosylases and completed by either of the two sub-pathways: short-patch BER where only one nucleotide is replaced and long-patch BER where 2-13 nucleotides are replaced. Each sub-pathway of BER relies on the formation of protein complexes that assemble at the site of the DNA lesion and facilitate repair in a coordinated fashion. This process of complex formation appears to provide an increase in specificity and efficiency to the BER pathway, thereby facilitating the maintenance of genome integrity by preventing the accumulation of highly toxic repair intermediates.

## Genes
  N565_00629: endonuclease III [K10773; EC 3.2.2.-, 4.2.99.18]
  N565_00078: uracil-DNA glycosylase [K03648; EC 3.2.2.27]
  N565_01642: adenine glycosylase [K03575; EC 3.2.2.31]
  N565_00980: phage SPO1 DNA polymerase-related protein [K21929; EC 3.2.2.27]
  N565_00236: exodeoxyribonuclease III [K01142; EC 3.1.11.2]
  N565_00027: recombinase RecJ [K07462; EC 3.1.-.-]
  N565_00620: NAD-dependent DNA ligase LigA [K01972; EC 6.5.1.2]
